oleate biosynthesis IV (anaerobic) in an organism or community that the file does not name
Subsystem of CG (cumbof/muODE), a genome-scale metabolic model of an organism or community that the file does not name. It holds 75 reactions and 6 genes.

reaction | equation | compartment | EC | gene rule | PMID
Dodecanoyl-[acyl-carrier protein]:malonyl-CoA C-acyltransferase(decarboxylating, oxoacyl- and enoyl-reducing) | H+ + NADH + (2E)-Dodecenoyl-[acp] -> NAD + Dodecanoyl-ACP | cytosol | 1.3.1.9 | CP102272_1_292 or CP102272_1_3708 or CP102272_1_5391 | -
dodecanoyl-[acyl-carrier-protein]:malonyl-[acyl-carrier-protein] C-acyltransferase (decarboxylating) | H+ + Dodecanoyl-ACP + Malonyl-acyl-carrierprotein- -> CO2 + 3-oxotetradecanoyl-acp + ACP | cytosol | 2.3.1.179, 2.3.1.41 | CP102272_1_292 or CP102272_1_3708 or CP102272_1_5388 or CP102272_1_5389 or CP102272_1_5393 | -
(3R)-3-Hydroxytetradecanoyl-[acyl-carrier-protein]:NADP+ oxidoreductase | NADP + HMA <-> H+ + NADPH + 3-oxotetradecanoyl-acp | cytosol | 1.1.1.100 | CP102272_1_292 or CP102272_1_3708 or CP102272_1_5389 | -
(3R)-3-Hydroxybutanoyl-[acyl-carrier-protein] hydro-lyase | (R)-3-Hydroxybutanoyl-[acyl-carrier protein] -> H2O + But-2-enoyl-[acyl-carrier protein] | cytosol | 4.2.1.59 | - | -
Butyryl-[acyl-carrier protein]:malonyl-CoA C-acyltransferase(decarboxylating, oxoacyl- and enoyl-reducing) | H+ + NADH + But-2-enoyl-[acyl-carrier protein] -> NAD + Butyryl-ACP | cytosol | 1.3.1.9 | CP102272_1_292 or CP102272_1_3708 or CP102272_1_5391 | -
butyryl-[acyl-carrier protein]:malonyl-[acyl-carrier-protein] C-acyltransferase (decarboxylating) | H+ + Butyryl-ACP + Malonyl-acyl-carrierprotein- -> CO2 + 3-Oxohexanoyl-[acp] + ACP | cytosol | 2.3.1.179, 2.3.1.41 | CP102272_1_292 or CP102272_1_3708 or CP102272_1_5388 or CP102272_1_5389 or CP102272_1_5393 | -
(3R)-3-Hydroxyhexanoyl-[acyl-carrier-protein]:NADP+ oxidoreductase | NADP + D-3-Hydroxyhexanoyl-[acp] <-> H+ + NADPH + 3-Oxohexanoyl-[acp] | cytosol | 1.1.1.100 | CP102272_1_292 or CP102272_1_3708 or CP102272_1_5389 | -
3-hydroxyacyl-[acyl-carrier-protein] dehydratase (n-C4:0) | (R)-3-Hydroxyacyl-[acyl-carrier protein] <-> H2O + But-2-enoyl-[acyl-carrier protein] | cytosol | 4.2.1.59 | - | -
(3R)-3-Hydroxybutanoyl-[acyl-carrier-protein] hydro-lyase | D-3-Hydroxyhexanoyl-[acp] <-> H2O + (2E)-Hexenoyl-[acp] | cytosol | 2.3.1.85, 2.3.1.86 | CP102272_1_292 or CP102272_1_3708 or CP102272_1_5389 | -
Hexanoyl-[acyl-carrier protein]:malonyl-CoA C-acyltransferase(decarboxylating, oxoacyl- and enoyl-reducing) | H+ + NADH + (2E)-Hexenoyl-[acp] -> NAD + Hexanoyl-ACP | cytosol | 1.3.1.9 | CP102272_1_292 or CP102272_1_3708 or CP102272_1_5391 | -
hexanoyl-[acyl-carrier protein]:malonyl-[acyl-carrier-protein] C-acyltransferase (decarboxylating) | H+ + Hexanoyl-ACP + Malonyl-acyl-carrierprotein- -> CO2 + 3-oxooctanoyl-acp + ACP | cytosol | 2.3.1.179, 2.3.1.41 | CP102272_1_292 or CP102272_1_3708 or CP102272_1_5388 or CP102272_1_5389 or CP102272_1_5393 | -
(3R)-3-Hydroxyoctanoyl-[acyl-carrier-protein]:NADP+ oxidoreductase | NADP + (R)-3-Hydroxyoctanoyl-[acyl-carrier protein] <-> H+ + NADPH + 3-oxooctanoyl-acp | cytosol | 1.1.1.100 | CP102272_1_292 or CP102272_1_3708 or CP102272_1_5389 | -
(3R)-3-Hydroxypalmitoyl-[acyl-carrier-protein] hydro-lyase | R-3-hydroxypalmitoyl-acyl-carrierprotein- <-> H2O + (2E)-Hexadecenoyl-[acp] | cytosol | 2.3.1.85, 2.3.1.86 | CP102272_1_292 or CP102272_1_3708 or CP102272_1_5389 | -
Hexadecanoyl-[acyl-carrier protein]:malonyl-CoA C-acyltransferase(decarboxylating, oxoacyl- and enoyl-reducing) | H+ + NADH + (2E)-Hexadecenoyl-[acp] -> NAD + hexadecanoyl-acp | cytosol | 1.3.1.9 | CP102272_1_292 or CP102272_1_3708 or CP102272_1_5391 | -
trans hexadecenoyl-[acp] reductase | H+ + NADH + (2E)-Hexadecenoyl-[acp] -> NAD + Palmitoyl-ACP | cytosol | 1.3.1.9 | CP102272_1_5391 | -
3-oxoacyl-[acyl-carrier-protein] synthase (n-C18:0) | H+ + Malonyl-acyl-carrierprotein- + Palmitoyl-ACP -> CO2 + ACP + 3-Oxooctadecanoyl-[acyl-carrier protein] | cytosol | 2.3.1.179, 2.3.1.41 | CP102272_1_5388 | -
3-oxoacyl-[acyl-carrier-protein] reductase (n-C18:0) | H+ + NADPH + 3-Oxooctadecanoyl-[acyl-carrier protein] <-> NADP + R-3-Hydroxyoctadecanoyl-acyl-carrierprotein- | cytosol | 1.1.1.100 | CP102272_1_5389 | -
3-hydroxyacyl-[acyl-carrier-protein] dehydratase (n-C18:0) | R-3-Hydroxyoctadecanoyl-acyl-carrierprotein- -> H2O + trans-octadec-2-enoyl-[acyl-carrier protein] | cytosol | 4.2.1.59 | - | -
(3R)-3-Hydroxybutanoyl-[acyl-carrier-protein] hydro-lyase | (R)-3-Hydroxyoctanoyl-[acyl-carrier protein] -> H2O + (2E)-Octenoyl-[acp] | cytosol | 2.3.1.85, 2.3.1.86 | CP102272_1_292 or CP102272_1_3708 or CP102272_1_5389 | -
Octanoyl-[acyl-carrier protein]:malonyl-CoA C-acyltransferase(decarboxylating, oxoacyl- and enoyl-reducing) | H+ + NADH + (2E)-Octenoyl-[acp] -> NAD + Octanoyl-ACP | cytosol | 1.3.1.9 | CP102272_1_292 or CP102272_1_3708 or CP102272_1_5391 | -
Octanoyl-[acyl-carrier protein]:malonyl-[acyl-carrier-protein] C-acyltransferase (decarboxylating) | H+ + Octanoyl-ACP + Malonyl-acyl-carrierprotein- -> CO2 + 3-oxodecanoyl-acp + ACP | cytosol | 2.3.1.179, 2.3.1.41 | CP102272_1_292 or CP102272_1_3708 or CP102272_1_5388 or CP102272_1_5389 or CP102272_1_5393 | -
(3R)-3-Hydroxydecanoyl-[acyl-carrier-protein]:NADP+ oxidoreductase | H+ + NADPH + 3-oxodecanoyl-acp -> NADP + (R)-3-Hydroxydecanoyl-[acyl-carrier protein] | cytosol | 1.1.1.100 | CP102272_1_292 or CP102272_1_3708 or CP102272_1_5389 | -
(3R)-3-Hydroxybutanoyl-[acyl-carrier-protein] hydro-lyase | (R)-3-Hydroxydecanoyl-[acyl-carrier protein] <-> H2O + (2E)-Decenoyl-[acp] | cytosol | 2.3.1.85, 2.3.1.86 | CP102272_1_292 or CP102272_1_3708 or CP102272_1_5389 | -
Decanoyl-[acyl-carrier protein]:malonyl-CoA C-acyltransferase(decarboxylating, oxoacyl- and enoyl-reducing) | H+ + NADH + (2E)-Decenoyl-[acp] -> NAD + Decanoyl-ACP | cytosol | 1.3.1.9 | CP102272_1_292 or CP102272_1_3708 or CP102272_1_5391 | -
Decanoyl-[acyl-carrier protein]:malonyl-[acyl-carrier-protein] C-acyltransferase (decarboxylating) | H+ + Decanoyl-ACP + Malonyl-acyl-carrierprotein- -> CO2 + 3-oxododecanoyl-acp + ACP | cytosol | 2.3.1.179, 2.3.1.41 | CP102272_1_292 or CP102272_1_3708 or CP102272_1_5388 or CP102272_1_5389 or CP102272_1_5393 | -
(3R)-3-Hydroxydodecanoyl-[acyl-carrier-protein]:NADP+ oxidoreductase | NADP + D-3-Hydroxydodecanoyl-[acp] <-> H+ + NADPH + 3-oxododecanoyl-acp | cytosol | 1.1.1.100 | CP102272_1_292 or CP102272_1_3708 or CP102272_1_5389 | -
(3R)-3-Hydroxypalmitoyl-[acyl-carrier-protein] hydro-lyase | HMA <-> H2O + (2E)-Tetradecenoyl-[acp] | cytosol | 2.3.1.85, 2.3.1.86 | CP102272_1_292 or CP102272_1_3708 or CP102272_1_5389 | -
Tetradecanoyl-[acyl-carrier protein]:malonyl-CoA C-acyltransferase(decarboxylating, oxoacyl- and enoyl-reducing) | H+ + NADH + (2E)-Tetradecenoyl-[acp] -> NAD + Myristoyl-ACP | cytosol | 1.3.1.9 | CP102272_1_292 or CP102272_1_3708 or CP102272_1_5391 | -
Tetradecanoyl-[acyl-carrier protein]:malonyl-[acyl-carrier-protein] C-acyltransferase (decarboxylating) | H+ + Myristoyl-ACP + Malonyl-acyl-carrierprotein- -> CO2 + 3-oxohexadecanoyl-acp + ACP | cytosol | 2.3.1.179, 2.3.1.41 | CP102272_1_292 or CP102272_1_3708 or CP102272_1_5388 or CP102272_1_5389 or CP102272_1_5393 | -
(3R)-3-Hydroxypalmitoyl-[acyl-carrier-protein]:NADP+ oxidoreductase | NADP + R-3-hydroxypalmitoyl-acyl-carrierprotein- <-> H+ + NADPH + 3-oxohexadecanoyl-acp | cytosol | 1.1.1.100 | CP102272_1_292 or CP102272_1_3708 or CP102272_1_5389 | -
(3R)-3-Hydroxybutanoyl-[acyl-carrier protein]:NADP+ oxidoreductase | NADP + (R)-3-Hydroxybutanoyl-[acyl-carrier protein] <-> H+ + NADPH + Acetoacetyl-ACP | cytosol | 1.1.1.100 | CP102272_1_292 or CP102272_1_3708 or CP102272_1_5389 | -
Acyl-[acyl-carrier-protein]:malonyl-[acyl-carrier-protein] C-acyltransferase (decarboxylating) | H+ + Malonyl-acyl-carrierprotein- + Acetyl-ACP -> CO2 + Acetoacetyl-ACP + ACP | cytosol | 2.3.1.179, 2.3.1.41 | CP102272_1_292 or CP102272_1_3708 or CP102272_1_5388 or CP102272_1_5389 or CP102272_1_5393 | -
4-methyl-3-oxo-hexanoyl-ACP:NADP+ oxidoreductase | H+ + NADPH + 4-methyl-3-oxo-hexanoyl-ACP <-> NADP + 4-methyl-3-hydroxy-hexanoyl-ACP | cytosol | 1.1.1.100 | CP102272_1_5389 | -
6-methyl-3-oxo-octanoyl-ACP:NADP+ oxidoreductase | H+ + NADPH + 6-methyl-3-oxo-octanoyl-ACP <-> NADP + 6-methyl-3-hydroxy-octanoyl-ACP | cytosol | 1.1.1.100 | CP102272_1_5389 | -
8-methyl-3-oxo-decanoyl-ACP:NADP+ oxidoreductase | H+ + NADPH + 8-methyl-3-oxo-decanoyl-ACP <-> NADP + 8-methyl-3-hydroxy-decanoyl-ACP | cytosol | 1.1.1.100 | CP102272_1_5389 | -
10-methyl-3-oxo-dodecanoyl-ACP:NADP+ oxidoreductase | H+ + NADPH + 10-methyl-3-oxo-dodecanoyl-ACP <-> NADP + 10-methyl-3-hydroxy-dodecanoyl-ACP | cytosol | 1.1.1.100 | CP102272_1_5389 | -
12-methyl-3-oxo-tetra-decanoyl-ACP:NADP+ oxidoreductase | H+ + NADPH + 12-methyl-3-oxo-tetra-decanoyl-ACP <-> NADP + 12-methyl-3-hydroxy-tetra-decanoyl-ACP | cytosol | 1.1.1.100 | CP102272_1_5389 | -
14-methyl-3-oxo-hexa-decanoyl-ACP:NADP+ oxidoreductase | H+ + NADPH + 14-methyl-3-oxo-hexa-decanoyl-ACP <-> NADP + 14-methyl-3-hydroxy-hexa-decanoyl-ACP | cytosol | 1.1.1.100 | CP102272_1_5389 | -
5-methyl-3-oxo-hexanoyl-ACP:NADP+ oxidoreductase | H+ + NADPH + 5-methyl-3-oxo-hexanoyl-ACP <-> NADP + 5-methyl-3-hydroxy-hexanoyl-ACP | cytosol | 1.1.1.100 | CP102272_1_5389 | -
7-methyl-3-oxo-octanoyl-ACP:NADP+ oxidoreductase | H+ + NADPH + 7-methyl-3-oxo-octanoyl-ACP <-> NADP + 7-methyl-3-hydroxy-octanoyl-ACP | cytosol | 1.1.1.100 | CP102272_1_5389 | -
9-methyl-3-oxo-decanoyl-ACP:NADP+ oxidoreductase | H+ + NADPH + 9-methyl-3-oxo-decanoyl-ACP <-> NADP + 9-methyl-3-hydroxy-decanoyl-ACP | cytosol | 1.1.1.100 | CP102272_1_5389 | -
11-methyl-3-oxo-dodecanoyl-ACP:NADP+ oxidoreductase | H+ + NADPH + 11-methyl-3-oxo-dodecanoyl-ACP <-> NADP + 11-methyl-3-hydroxy-dodecanoyl-ACP | cytosol | 1.1.1.100 | CP102272_1_5389 | -
13-methyl-3-oxo-tetra-decanoyl-ACP:NADP+ oxidoreductase | H+ + NADPH + 13-methyl-3-oxo-tetra-decanoyl-ACP <-> NADP + 13-methyl-3-hydroxy-tetra-decanoyl-ACP | cytosol | 1.1.1.100 | CP102272_1_5389 | -
15-methyl-3-oxo-hexa-decanoyl-ACP:NADP+ oxidoreductase | H+ + NADPH + 15-methyl-3-oxo-hexa-decanoyl-ACP <-> NADP + 15-methyl-3-hydroxy-hexa-decanoyl-ACP | cytosol | 1.1.1.100 | CP102272_1_5389 | -
4-methyl-3-oxo-pentanoyl-ACP:NADP+ oxidoreductase | H+ + NADPH + 4-methyl-3-oxo-pentanoyl-ACP <-> NADP + 4-methyl-3-hydroxy-pentanoyl-ACP | cytosol | 1.1.1.100 | CP102272_1_5389 | -
6-methyl-3-oxo-heptanoyl-ACP:NADP+ oxidoreductase | H+ + NADPH + 6-methyl-3-oxo-heptanoyl-ACP <-> NADP + 6-methyl-3-hydroxy-heptanoyl-ACP | cytosol | 1.1.1.100 | CP102272_1_5389 | -
8-methyl-3-oxo-nonanoyl-ACP:NADP+ oxidoreductase | H+ + NADPH + 8-methyl-3-oxo-nonanoyl-ACP <-> NADP + 8-methyl-3-hydroxy-nonanoyl-ACP | cytosol | 1.1.1.100 | CP102272_1_5389 | -
10-methyl-3-oxo-undecanoyl-ACP:NADP+ oxidoreductase | H+ + NADPH + 10-methyl-3-oxo-undecanoyl-ACP <-> NADP + 10-methyl-3-hydroxy-undecanoyl-ACP | cytosol | 1.1.1.100 | CP102272_1_5389 | -
12-methyl-3-oxo-tridecanoyl-ACP:NADP+ oxidoreductase | H+ + NADPH + 12-methyl-3-oxo-tridecanoyl-ACP <-> NADP + 12-methyl-3-hydroxy-tridecanoyl-ACP | cytosol | 1.1.1.100 | CP102272_1_5389 | -
14-methyl-3-oxo-pentadecanoyl-ACP:NADP+ oxidoreductase | H+ + NADPH + 14-methyl-3-oxo-pentadecanoyl-ACP <-> NADP + 14-methyl-3-hydroxy-pentadecanoyl-ACP | cytosol | 1.1.1.100 | CP102272_1_5389 | -
3-Hydroxyoctodecanoyl-ACP:NADP+ oxidoreductase | H+ + NADPH + 3-Oxooctodecanoyl-ACP <-> NADP + 3-Hydroxyoctodecanoyl-ACP | cytosol | 1.1.1.100 | CP102272_1_5389 | -
acyl-[acyl-carrier-protein]:NAD+ oxidoreductase | H+ + NADH + trans-2,3-Dehydroacyl-[acyl-carrier protein] -> NAD + Acyl-[acyl-carrier protein] | cytosol | 1.3.1.9 | CP102272_1_5391 | -
(3R)-3-Hydroxypalmitoyl-[acyl-carrier protein] hydro-lyase | R-3-hydroxypalmitoyl-acyl-carrierprotein- <-> H2O + 2-Hexadecenoyl-[acyl-carrier protein] | cytosol | 4.2.1.59 | - | -
rxn07579 | H+ + NADH + (2E)-Octadecenoyl-[acp] -> NAD + Stearoyl-[acyl-carrier protein] | cytosol | 1.3.1.9 | CP102272_1_5391 | -
3-oxoacyl-[acyl-carrier-protein] synthase (n-C12:1) | H+ + Malonyl-acyl-carrierprotein- + cis-dec-3-enoyl-[acyl-carrier protein] -> CO2 + ACP + 3-oxo-cis-dodec-5-enoyl-[acyl-carrier protein] | cytosol | 2.3.1.179, 2.3.1.41 | CP102272_1_5388 | -
3-oxoacyl-[acyl-carrier-protein] reductase (n-C12:1) | H+ + NADPH + 3-oxo-cis-dodec-5-enoyl-[acyl-carrier protein] <-> NADP + (R)-3-hydroxy-cis-dodec-5-enoyl-[acyl-carrier protein] | cytosol | 1.1.1.100 | CP102272_1_5389 | -
3-hydroxyacyl-[acyl-carrier-protein] dehydratase (n-C12:1) | (R)-3-hydroxy-cis-dodec-5-enoyl-[acyl-carrier protein] -> H2O + trans-3-cis-5-dodecenoyl-[acyl-carrier protein] | cytosol | 4.2.1.59 | - | -
enoyl-[acyl-carrier-protein] reductase (NADH) (n-C12:1) | H+ + NADH + trans-3-cis-5-dodecenoyl-[acyl-carrier protein] <-> NAD + cis-dodec-5-enoyl-[acyl-carrier protein] | cytosol | 1.3.1.9 | CP102272_1_5391 | -
3-oxoacyl-[acyl-carrier-protein] synthase (n-C14:1) | H+ + Malonyl-acyl-carrierprotein- + cis-dodec-5-enoyl-[acyl-carrier protein] -> CO2 + ACP + 3-oxo-cis-myristol-7-eoyl-[acyl-carrier protein] | cytosol | 2.3.1.179, 2.3.1.41 | CP102272_1_5388 | -
3-oxoacyl-[acyl-carrier-protein] reductase (n-C14:1) | H+ + NADPH + 3-oxo-cis-myristol-7-eoyl-[acyl-carrier protein] <-> NADP + (R)-3-hydroxy-cis-myristol-7-eoyl-[acyl-carrier protein] | cytosol | 1.1.1.100 | CP102272_1_5389 | -
3-hydroxyacyl-[acyl-carrier-protein] dehydratase (n-C14:1) | (R)-3-hydroxy-cis-myristol-7-eoyl-[acyl-carrier protein] -> H2O + trans-3-cis-7-myristoleoyl-[acyl-carrier protein] | cytosol | 4.2.1.59 | - | -
enoyl-[acyl-carrier-protein] reductase (NADH) (n-C14:1) | H+ + NADH + trans-3-cis-7-myristoleoyl-[acyl-carrier protein] <-> NAD + Tetradecenoyl-ACP | cytosol | 1.3.1.9 | CP102272_1_5391 | -
3-oxoacyl-[acyl-carrier-protein] synthase (n-C16:1) | H+ + Malonyl-acyl-carrierprotein- + Tetradecenoyl-ACP -> CO2 + ACP + 3-oxo-cis-palm-9-eoyl-[acyl-carrier protein] | cytosol | 2.3.1.179, 2.3.1.41 | CP102272_1_5388 | -
3-oxoacyl-[acyl-carrier-protein] reductase (n-C16:1) | H+ + NADPH + 3-oxo-cis-palm-9-eoyl-[acyl-carrier protein] <-> NADP + (R)-3-hydroxy-cis-palm-9-eoyl-[acyl-carrier protein] | cytosol | 1.1.1.100 | CP102272_1_5389 | -
3-hydroxyacyl-[acyl-carrier-protein] dehydratase (n-C16:1) | (R)-3-hydroxy-cis-palm-9-eoyl-[acyl-carrier protein] -> H2O + trans-3-cis-9-palmitoleoyl-[acyl-carrier protein] | cytosol | 4.2.1.59 | - | -
enoyl-[acyl-carrier-protein] reductase (NADH) (n-C16:1) | H+ + NADH + trans-3-cis-9-palmitoleoyl-[acyl-carrier protein] <-> NAD + Hexadecenoyl-ACP | cytosol | 1.3.1.9 | CP102272_1_5391 | -
3-oxoacyl-[acyl-carrier-protein] synthase (n-C18:1) | H+ + Malonyl-acyl-carrierprotein- + Hexadecenoyl-ACP -> CO2 + ACP + 3-oxo-cis-vacc-11-enoyl-[acyl-carrier protein] | cytosol | 2.3.1.179, 2.3.1.41 | CP102272_1_5388 | -
3-oxoacyl-[acyl-carrier-protein] reductase (n-C18:1) | H+ + NADPH + 3-oxo-cis-vacc-11-enoyl-[acyl-carrier protein] <-> NADP + (R)-3-hydroxy-cis-vacc-11-enoyl-[acyl-carrier protein] | cytosol | 1.1.1.100 | CP102272_1_5389 | -
3-hydroxyacyl-[acyl-carrier-protein] dehydratase (n-C18:1) | (R)-3-hydroxy-cis-vacc-11-enoyl-[acyl-carrier protein] -> H2O + trans-3-cis-11-vacceoyl-[acyl-carrier protein] | cytosol | 4.2.1.59 | - | -
enoyl-[acyl-carrier-protein] reductase (NADH) (n-C18:1) | H+ + NADH + trans-3-cis-11-vacceoyl-[acyl-carrier protein] <-> NAD + Octadecenoyl-ACP | cytosol | 1.3.1.9 | CP102272_1_5391 | -
b-ketoacyl synthetase (Iso-C14:0) | 12 H+ + 8 NADPH + 4 Malonyl-acyl-carrierprotein- + Iso-C6:0 ACP -> 4 H2O + 4 CO2 + 8 NADP + 4 ACP + Iso-C14:0 ACP | cytosol | 2.3.1.179, 2.3.1.41 | CP102272_1_5388 | -
b-ketoacyl synthetase (Iso-C15:0) | 12 H+ + 8 NADPH + 4 Malonyl-acyl-carrierprotein- + Iso-C7:0 ACP -> 4 H2O + 4 CO2 + 8 NADP + 4 ACP + iso-C15:0 ACP | cytosol | 2.3.1.179, 2.3.1.41 | CP102272_1_5388 | -
b-ketoacyl synthetase (C15:0) | 15 H+ + 10 NADPH + 5 Malonyl-acyl-carrierprotein- + Fatty Acid (n-C5:0 ACP) -> 5 H2O + 5 CO2 + 10 NADP + 5 ACP + pentadecanoyl-ACP (n-C15:0ACP) | cytosol | 2.3.1.179, 2.3.1.41 | CP102272_1_5388 | -
b-ketoacyl synthetase (Iso-C16:0) | 15 H+ + 10 NADPH + 5 Malonyl-acyl-carrierprotein- + Iso-C6:0 ACP -> 5 H2O + 5 CO2 + 10 NADP + 5 ACP + Iso-C16:0 ACP | cytosol | 2.3.1.179, 2.3.1.41 | CP102272_1_5388 | -
b-ketoacyl synthetase (C17:0) | 18 H+ + 12 NADPH + 6 Malonyl-acyl-carrierprotein- + Fatty Acid (n-C5:0 ACP) -> 6 H2O + 6 CO2 + 12 NADP + 6 ACP + heptadecanoyl-ACP (n-C17:0ACP) | cytosol | 2.3.1.179, 2.3.1.41 | CP102272_1_5388 | -